# Thiamine metabolism - Mycobacterium tuberculosis UT205
KEGG pathway mtd00730
Organism: Mycobacterium tuberculosis UT205 (Prokaryotes > Bacteria > Actinomycetota > Mycobacterium)
Derived from the reference map by orthology, which does not show that the pathway is active here.
Class: Metabolism > Metabolism of cofactors and vitamins

Thiamine biosynthesis, prokaryotes, AIR (+ DXP/glycine) => TMP/TPP (module M00895, partly present)
Step 1: Sulfur-carrier protein => Adenylyl-[sulfur-carrier protein]. Reaction R07459. No gene is listed for this step.
Step 2: Adenylyl-[sulfur-carrier protein] => Thiocarboxy-[sulfur-carrier protein]. Reaction R07461. No gene is listed for this step.
Step 3: New starting compound: Glycine => Iminoglycine. Glycine + Oxygen <=> Iminoglycine + Hydrogen peroxide (R07463, EC 1.4.3.19). Catalysed by glycine oxidase: thiO (UDA_0415).
Step 4: 1-Deoxy-D-xylulose 5-phosphate + Iminoglycine + Thiocarboxy-[sulfur-carrier protein] => 2-[(2R,5Z)-2-Carboxy-4-methylthiazol-5(2H)-ylidene]ethyl phosphate. 1-Deoxy-D-xylulose 5-phosphate + Iminoglycine + Thiocarboxy-[sulfur-carrier protein] <=> 2-[(2R,5Z)-2-Carboxy-4-methylthiazol-5(2H)-ylidene]ethyl phosphate + Sulfur-carrier protein + 2 H2O (R10247, EC 2.8.1.10). Catalysed by thiazole synthase: thiG (UDA_0417).
Step 5: 2-[(2R,5Z)-2-Carboxy-4-methylthiazol-5(2H)-ylidene]ethyl phosphate => 2-(2-Carboxy-4-methylthiazol-5-yl)ethyl phosphate. Reaction R09977. No gene is listed for this step.
Step 6: New starting compound: Aminoimidazole ribotide => 4-Amino-2-methyl-5-(phosphooxymethyl)pyrimidine. Aminoimidazole ribotide + S-Adenosyl-L-methionine <=> 4-Amino-2-methyl-5-(phosphooxymethyl)pyrimidine + 5'-Deoxyadenosine + L-Methionine + Formate + CO (R03472, EC 4.1.99.17). Catalysed by phosphomethylpyrimidine synthase: thiC (UDA_0423c).
Step 7: 4-Amino-2-methyl-5-(phosphooxymethyl)pyrimidine => 4-Amino-5-hydroxymethyl-2-methylpyrimidine diphosphate. ATP + 4-Amino-2-methyl-5-(phosphooxymethyl)pyrimidine <=> ADP + 4-Amino-5-hydroxymethyl-2-methylpyrimidine diphosphate (R04509, EC 2.7.4.7). Catalysed by hydroxymethylpyrimidine/phosphomethylpyrimidine kinase: thiD (UDA_0422c).
Step 8: 4-Amino-5-hydroxymethyl-2-methylpyrimidine diphosphate + 2-(2-Carboxy-4-methylthiazol-5-yl)ethyl phosphate => Thiamin monophosphate. 4-Amino-5-hydroxymethyl-2-methylpyrimidine diphosphate + 2-(2-Carboxy-4-methylthiazol-5-yl)ethyl phosphate <=> Thiamin monophosphate + Diphosphate + CO2 (R10712, EC 2.5.1.3). Catalysed by thiamine-phosphate pyrophosphorylase: thiE (UDA_0414c).
Step 9: Thiamin monophosphate => Thiamin diphosphate. ATP + Thiamin monophosphate <=> ADP + Thiamin diphosphate (R00617, EC 2.7.4.16). Catalysed by thiamine-monophosphate kinase: thiL (UDA_2977c).

Thiamine salvage pathway, HMP/HET => TMP (module M00899, partly present)
Step 1: 5-(2-Hydroxyethyl)-4-methylthiazole => 4-Methyl-5-(2-phosphooxyethyl)thiazole. Reaction R04448. No gene is listed for this step.
Step 2: New starting compound: 4-Amino-5-hydroxymethyl-2-methylpyrimidine => 4-Amino-2-methyl-5-(phosphooxymethyl)pyrimidine. ATP + 4-Amino-5-hydroxymethyl-2-methylpyrimidine <=> ADP + 4-Amino-2-methyl-5-(phosphooxymethyl)pyrimidine (R03471, EC 2.7.1.49). Catalysed by hydroxymethylpyrimidine/phosphomethylpyrimidine kinase: thiD.
Step 3: 4-Amino-2-methyl-5-(phosphooxymethyl)pyrimidine => 4-Amino-5-hydroxymethyl-2-methylpyrimidine diphosphate. Reaction R04509 (thiD), as in step 7 of module M00895.
Step 4: 4-Amino-5-hydroxymethyl-2-methylpyrimidine diphosphate + 4-Methyl-5-(2-phosphooxyethyl)thiazole => Thiamin monophosphate. 4-Amino-5-hydroxymethyl-2-methylpyrimidine diphosphate + 4-Methyl-5-(2-phosphooxyethyl)thiazole <=> Diphosphate + Thiamin monophosphate (R03223, EC 2.5.1.3). Catalysed by thiamine-phosphate pyrophosphorylase: thiE.

Further reactions
- Thiamin monophosphate => Thiamine. Thiamin monophosphate + H2O <=> Thiamine + Orthophosphate (R02135, EC 3.1.3.100). Catalysed by ribosome biogenesis GTPase / thiamine phosphate phosphatase: UDA_3228.
- Thiamin diphosphate => Thiamin monophosphate. Thiamin diphosphate + H2O <=> Thiamin monophosphate + Orthophosphate (R00615, EC 3.6.1.-). Catalysed by ribosome biogenesis GTPase / thiamine phosphate phosphatase: UDA_3228.
- Thiamin diphosphate => Thiamin triphosphate. Thiamin diphosphate + ADP <=> Thiamin triphosphate + AMP (R11319, EC 2.7.4.3). Catalysed by adenylate kinase: adk (UDA_0733).
- D-Glyceraldehyde 3-phosphate + Pyruvate => 1-Deoxy-D-xylulose 5-phosphate. Pyruvate + D-Glyceraldehyde 3-phosphate <=> 1-Deoxy-D-xylulose 5-phosphate + CO2 (R05636, EC 2.2.1.7). Catalysed by 1-deoxy-D-xylulose-5-phosphate synthase: dxs1 (UDA_2682c), dxs2 (UDA_3379c).
- [Enzyme]-cysteine + L-Cysteine => [Enzyme]-S-sulfanylcysteine. [Enzyme]-cysteine + L-Cysteine <=> [Enzyme]-S-sulfanylcysteine + L-Alanine (R07460, EC 2.8.1.7). Catalysed by cysteine desulfurase: iscS (UDA_3025c).
